One subsystem of model_delbrueckii_curado (saranicolesousa/S4WC), a genome-scale metabolic model of an organism or community that the file does not name: 12 reactions and 6 genes.
The model file names no subsystems; reactions are grouped by the subsystem or pathway that their identifiers have in BiGG, VMH, KEGG or MetaCyc, so a group may be only a fragment of its pathway.

1. NAD+:glycine ADP-D-ribosyltransferase (dehydroalanine-producing) (2.4.2.60)
   glycine zwitterion + NAD(1-) + L-cysteine zwitterion => ADP-5-ethyl-4-methylthiazole-2-carboxylate(3-) + 3 H2O + 2 H+ + nicotinamide + dehydroalanine  (cytosol)

2. nudix hydrolase
   ADP-5-ethyl-4-methylthiazole-2-carboxylate(3-) + H2O => 2-(2-carboxy-4-methylthiazol-5-yl)ethyl phosphate + AMP(2-) + 2 H+  (cytosol)

3. 2-methyl-4-amino-5-hydroxymethylpyrimidine-diphosphate:2-(2-carboxy-4-methylthiazol-5-yl)ethyl phosphate 2-methyl-4-aminopyrimidine-5-methenyltransferase (2.5.1.3)
   2-(2-carboxy-4-methylthiazol-5-yl)ethyl phosphate + 4-amino-2-methyl-5-diphosphonatooxymethylpyrimidine(3-) + 2 H+ => CO2 + diphosphate(3-) + thiamine(+) monophosphate(2-)  (cytosol)
   Genes: CCE92783

4. thiamin monophosphate phosphohydrolase (3.1.3.1|3.1.3.2|3.1.3.100)
   H2O + thiamine(+) monophosphate(2-) => phosphate + thiamine(1+)  (cytosol)
   Genes: CCE93372 or CCE92831

5. ATP:thiamine diphosphotransferase (2.7.6.2)
   ATP(4-) + thiamine(1+) => AMP(2-) + H+ + thiamine(+) diphosphate(3-)  (cytosol)
   Genes: CCE89675 or CCE91623

6. ATP:thiamine-diphosphate phosphotransferase (2.7.4.15|2.7.6.2)
   ATP(4-) + thiamine(+) diphosphate(3-) => ADP(3-) + thiamine(+) triphosphate(4-)  (cytosol)
   Genes: CCE89675 or CCE91623

7. Thiamin hydrolase (3.5.99.2)
   H2O + thiamine(1+) => 4-amino-5-hydroxymethyl-2-methylpyrimidine + 5-(2-hydroxyethyl)-4-methylthiazole + H+  (cytosol)
   Genes: CCE92033

8. ATP:4-amino-5-hydroxymethyl-2-methylpyrimidine 5-phosphotransferase (2.7.1.49)
   4-amino-5-hydroxymethyl-2-methylpyrimidine + ATP(4-) => 4-amino-2-methyl-5-phosphonatooxymethylpyrimidine(2-) + ADP(3-) + H+  (cytosol)
   Genes: CCE92033

9. ATP:4-amino-2-methyl-5-phosphomethylpyrimidine phosphotransferase (2.7.4.7)
   4-amino-2-methyl-5-phosphonatooxymethylpyrimidine(2-) + ATP(4-) => 4-amino-2-methyl-5-diphosphonatooxymethylpyrimidine(3-) + ADP(3-)  (cytosol)
   Genes: CCE92033

10. 2-methyl-4-amino-5-hydroxymethylpyrimidine-diphosphate:4-methyl-5-(2-phosphoethyl)-thiazole 2-methyl-4-aminopyridine-5-methenyltransferase (2.5.1.3)
   4-amino-2-methyl-5-diphosphonatooxymethylpyrimidine(3-) + 4-methyl-5-(2-phosphonatooxyethyl)thiazole(2-) + H+ => diphosphate(3-) + thiamine(+) monophosphate(2-)  (cytosol)
   Genes: CCE92783

11. ATP:4-methyl-5-(2-hydroxyethyl)-thiazole 2-phosphotransferase (2.7.1.50)
   5-(2-hydroxyethyl)-4-methylthiazole + ATP(4-) => 4-methyl-5-(2-phosphonatooxyethyl)thiazole(2-) + ADP(3-) + H+  (cytosol)
   Genes: CCE92783

12. incomplete
   L-histidine zwitterion + pyridoxal 5'-phosphate(2-) => 4-amino-2-methyl-5-phosphonatooxymethylpyrimidine(2-)  (cytosol)

Genes: CCE92783, CCE92033, CCE89675, CCE91623, CCE93372, CCE92831

Subsystem: Thiamine metabolism